One subsystem of Path2Models BMID000000141310, a genome-scale metabolic model of Propionibacterium acnes (strain KPA171202 / DSM 16379): 17 reactions and 8 genes.
The model assigns no subsystems; reactions are grouped by the KEGG pathway of their KEGG reaction, so a group may be only a fragment of its pathway. Arrows are two-way because the pipeline did not curate directions.

1. ATP:D-glucose 6-phosphotransferase, EC 2.7.1.1, 2.7.1.2
   H(+) + beta-D-glucose 6-phosphate(2-) + ADP <=> ATP + D-glucopyranose  (intracellular)
   Genes: PPA0722

2. dTTP:alpha-D-glucose-1-phosphate thymidylyltransferase, EC 2.7.7.24, 2.7.7.33
   H(+) + diphosphate(3-) + dTDP-alpha-D-glucose <=> H(+) + dTTP(3-) + alpha-D-glucose 1-phosphate(2-)  (intracellular)
   Genes: PPA2288 or MetaCyc_GHO9_2299_MONOMER

3. alpha-D-Glucose 1-phosphate 1,6-phosphomutase, EC 5.4.2.2, 5.4.2.5
   beta-D-glucose 6-phosphate(2-) <=> alpha-D-glucose 1-phosphate(2-)  (intracellular)
   Genes: PPA1105

4. myo-Inositol:NAD+ 2-oxidoreductase, EC 1.1.1.18
   H(+) + NADH(2-) + 2,4,6/3,5-pentahydroxycyclohexanone <=> myo-inositol + NAD(+)  (intracellular)
   Genes: PPA0469

5. 1D-myo-Inositol 3-phosphate phosphohydrolase, EC 3.1.3.25
   H2O + 1D-myo-inositol 3-phosphate(2-) <=> myo-inositol + phosphate  (intracellular)
   Genes: MetaCyc_GHO9_922_MONOMER or MetaCyc_GHO9_1285_MONOMER

6. 1D-myo-inositol-3-phosphate lyase (isomerizing), EC 5.5.1.4
   beta-D-glucose 6-phosphate(2-) <=> 1D-myo-inositol 3-phosphate(2-)  (intracellular)

7. ATP:1D-1-guanidino-3-amino-1,3-dideoxy-scyllo-inositol 6-phosphotransferase, EC 2.7.1.-
   H(+) + 1D-3-amino-1-guanidino-1,3-dideoxy-scyllo-inositol 6-phosphate + ADP <=> ATP + 1D-3-ammmonio-1-guanidiniumyl-1,3-dideoxy-scyllo-inositol(2+)  (intracellular)

8. 1D-1-Guanidino-3-amino-1,3-dideoxy-scyllo-inositol:pyruvate aminotransferase, EC 2.6.1.56
   pyruvate + 1D-3-ammmonio-1-guanidiniumyl-1,3-dideoxy-scyllo-inositol(2+) <=> L-alanine zwitterion + 1D-1-guanidiniumyl-1-deoxy-3-dehydro-scyllo-inositol(1+)  (intracellular)

9. R08843
   2 H(+) + 1D-1-guanidiniumyl-1-deoxy-3-dehydro-scyllo-inositol(1+) <=> 1-guanidiniumyl-1-deoxy-scyllo-inositol(1+)  (intracellular)

10. 1-Guanidino-1-deoxy-scyllo-inositol-4-phosphate 4-phosphohydrolase, EC 3.1.3.40
   H2O + 1-guanidino-1-deoxy-scyllo-inositol 4-phosphate(1-) <=> 1-guanidiniumyl-1-deoxy-scyllo-inositol(1+) + phosphate  (intracellular)

11. ATP:streptomycin 6-phosphotransferase, EC 2.7.1.72
   H(+) + streptomycin 6-phosphate(1+) + ADP <=> streptomycin(3+) + ATP  (intracellular)

12. Streptomycin-6-phosphate phosphohydrolase, EC 3.1.3.39
   H2O + streptomycin 6-phosphate(1+) <=> streptomycin(3+) + phosphate  (intracellular)

13. R05516
   dTDP-6-deoxy-beta-L-mannose <=> dTDP-L-dihydrostreptose(2-)  (intracellular)

14. dTDP-L-dihydrostreptose:streptidine-6-phosphate dihydrostreptosyltransferase, EC 2.4.2.27
   H(+) + dTDP + O-(1->4)-alpha-L-dihydrostreptosylstreptidine 6-phosphate zwitterion <=> streptidine 6-phosphate + dTDP-L-dihydrostreptose(2-)  (intracellular)

15. R05547
   1D-3-amino-1-guanidino-1,3-dideoxy-scyllo-inositol 6-phosphate + L-argininium(1+) <=> L-ornithinium(1+) + streptidine 6-phosphate  (intracellular)
   Genes: MetaCyc_GHO9_641_MONOMER

16. L-Arginine:1-amino-1-deoxy-scyllo-inositol-4-phosphate amindinotransferase, EC 2.1.4.2
   L-ornithinium(1+) + 1-guanidino-1-deoxy-scyllo-inositol 4-phosphate(1-) <=> 1-ammonio-1-deoxy-scyllo-inositol 4-phosphate(1-) + L-argininium(1+)  (intracellular)
   Genes: MetaCyc_GHO9_641_MONOMER

17. ATP:1-amino-1-deoxy-scyllo-inositol 4-phosphotransferase, EC 2.7.1.65
   H(+) + 1-ammonio-1-deoxy-scyllo-inositol 4-phosphate(1-) + ADP <=> 1-ammonio-1-deoxy-scyllo-inositol + ATP  (intracellular)

Genes: PPA0722, PPA2288, MetaCyc_GHO9_2299_MONOMER, PPA1105, PPA0469, MetaCyc_GHO9_922_MONOMER, MetaCyc_GHO9_1285_MONOMER, MetaCyc_GHO9_641_MONOMER

Subsystem: Streptomycin biosynthesis